Cardiolipin Biosynthesis CL(18:1(9Z)/18:0/18:0/22:5(7Z,10Z,13Z,16Z,19Z)) (SMP0214456)

Organism: Homo sapiens
Category: Metabolite Pathway / Metabolic

Summary
Cardiolipin (CL) is an important component of the inner mitochondrial membrane where it constitutes about 20% of the total lipid composition. It is essential for the optimal function of numerous enzymes that are involved in mitochondrial energy metabolism (Wikipedia). Cardiolipin biosynthesis occurs mainly in the mitochondria, but there also exists an alternative synthesis route for CDP-diacylglycerol that takes place in the endoplasmic reticulum. This second route may supplement this pathway. All membrane-localized enzymes are coloured dark green in the image. First, dihydroxyacetone phosphate (or glycerone phosphate) from glycolysis is used by the cytosolic enzyme glycerol-3-phosphate dehydrogenase [NAD(+)] to synthesize sn-glycerol 3-phosphate. Second, the mitochondrial outer membrane enzyme glycerol-3-phosphate acyltransferase esterifies an acyl-group to the sn-1 position of sn-glycerol 3-phosphate to form 1-acyl-sn-glycerol 3-phosphate (lysophosphatidic acid or LPA). Third, the enzyme 1-acyl-sn-glycerol-3-phosphate acyltransferase converts LPA into phosphatidic acid (PA or 1,2-diacyl-sn-glycerol 3-phosphate) by esterifying an acyl-group to the sn-2 position of the glycerol backbone. PA is then transferred to the inner mitochondrial membrane to continue cardiolipin synthesis. Fourth, magnesium-dependent phosphatidate cytidylyltransferase catalyzes the conversion of PA into CDP-diacylglycerol. Fifth, CDP-diacylglycerol--glycerol-3-phosphate 3-phosphatidyltransferase synthesizes phosphatidylglycerophosphate (PGP). Sixth, phosphatidylglycerophosphatase and protein-tyrosine phosphatase dephosphorylates PGP to form phosphatidylglycerol (PG). Last, cardiolipin synthase catalyzes the synthesis of cardiolipin by transferring a phosphatidyl group from a second CDP-diacylglycerol to PG. It requires a divalent metal cation cofactor.

Proteins
Glycerol-3-phosphate dehydrogenase [NAD(+)], cytoplasmic (GPD1, P21695); 1-Acyl-sn-glycerol-3-phosphate acyltransferase epsilon (AGPAT5, Q9NUQ2); Phosphatidate cytidylyltransferase 2 (CDS2, O95674); CDP-diacylglycerol--glycerol-3-phosphate 3-phosphatidyltransferase, mitochondrial (PGS1, Q32NB8); Phosphatidylglycerophosphatase and protein-tyrosine phosphatase 1 (PTPMT1, Q8WUK0); Cardiolipin synthase (CRLS1, Q9UJA2); Glycerol-3-phosphate acyltransferase

Genes in the diagram
GPAM

Metabolites
CDP-DG(18:0/22:5(7Z,10Z,13Z,16Z,19Z)); CDP-DG(18:1(9Z)/18:0); Coenzyme A; Cytidine monophosphate; Cytidine triphosphate; Dihydroxyacetone phosphate; Glycerol 3-phosphate; Hydrogen Ion; LysoPA(18:1(9Z)/0:0); NAD; NADH; Oleoyl-CoA; PA(18:1(9Z)/18:0); PG(16:0/16:0); PGP(18:1(9Z)/18:0); Phosphate; Pyrophosphate; Stearoyl-CoA; Water

Reactions among these elements
1. Dihydroxyacetone phosphate + NADH => Glycerol 3-phosphate + NAD; catalysed by Glycerol-3-phosphate dehydrogenase [NAD(+)], cytoplasmic (GPD1)
2. Oleoyl-CoA + Glycerol 3-phosphate => Coenzyme A + LysoPA(18:1(9Z)/0:0); catalysed by Glycerol-3-phosphate acyltransferase (GPAM), glycerol-3-phosphate acyltransferase
3. LysoPA(18:1(9Z)/0:0) + Stearoyl-CoA => PA(18:1(9Z)/18:0) + Coenzyme A; catalysed by 1-Acyl-sn-glycerol-3-phosphate acyltransferase epsilon (AGPAT5)
4. Cytidine triphosphate + PA(18:1(9Z)/18:0) => Pyrophosphate + CDP-DG(18:1(9Z)/18:0); catalysed by Phosphatidate cytidylyltransferase 2 (CDS2)
5. CDP-DG(18:1(9Z)/18:0) + Glycerol 3-phosphate => PGP(18:1(9Z)/18:0) + Cytidine monophosphate; catalysed by CDP-diacylglycerol--glycerol-3-phosphate 3-phosphatidyltransferase, mitochondrial (PGS1)

References
PMID 16678169, PMID 21173190, PMID 22409430, PMID 18238778, PMID 24549054, PMID 7772607, PMID 14702039, PMID 17974005